A KEGG organism pathway
Organism: Bifidobacterium catenulatum DSM 16992 = JCM 1194 = LMG 11043 (Prokaryotes > Bacteria > Actinomycetota > Bifidobacterium)
Projected from a reference pathway through KEGG orthologs, so not all of it need apply to this organism.
Only part of this genome's gene assignments is listed here.

Genes:
  BBCT_0378: dihydrofolate reductase [K00287; EC 1.5.1.3]
  BBCT_0377: thymidylate synthase [K00560; EC 2.1.1.45]
  BBCT_1002: serine hydroxymethyltransferase [K00600; EC 2.1.2.1]
  BBCT_0272: conserved hypothetical protein [K01934; EC 6.3.3.2]

The pathway described above: Folate transport and metabolism - Bifidobacterium catenulatum DSM 16992 = JCM 1194 = LMG 11043
KEGG pathway bcat04981
Class: Organismal Systems > Digestive system
